Cardiolipin Biosynthesis CL(i-15:0/i-15:0/i-17:0/i-24:0) (PW600028)

Organism: Bos taurus
Category: Metabolic
Propagated by homology from PW451965

Description:
Cardiolipin (CL) is an important component of the inner mitochondrial membrane where it constitutes about 20% of the total lipid composition. It is essential for the optimal function of numerous enzymes that are involved in mitochondrial energy metabolism (Wikipedia). Cardiolipin biosynthesis occurs mainly in the mitochondria, but there also exists an alternative synthesis route for CDP-diacylglycerol that takes place in the endoplasmic reticulum. This second route may supplement this pathway. All membrane-localized enzymes are coloured dark green in the image. First, dihydroxyacetone phosphate (or glycerone phosphate) from glycolysis is used by the cytosolic enzyme glycerol-3-phosphate dehydrogenase [NAD(+)] to synthesize sn-glycerol 3-phosphate. Second, the mitochondrial outer membrane enzyme glycerol-3-phosphate acyltransferase esterifies an acyl-group to the sn-1 position of sn-glycerol 3-phosphate to form 1-acyl-sn-glycerol 3-phosphate (lysophosphatidic acid or LPA). Third, the enzyme 1-acyl-sn-glycerol-3-phosphate acyltransferase converts LPA into phosphatidic acid (PA or 1,2-diacyl-sn-glycerol 3-phosphate) by esterifying an acyl-group to the sn-2 position of the glycerol backbone. PA is then transferred to the inner mitochondrial membrane to continue cardiolipin synthesis. Fourth, magnesium-dependent phosphatidate cytidylyltransferase catalyzes the conversion of PA into CDP-diacylglycerol. Fifth, CDP-diacylglycerol--glycerol-3-phosphate 3-phosphatidyltransferase synthesizes phosphatidylglycerophosphate (PGP). Sixth, phosphatidylglycerophosphatase and protein-tyrosine phosphatase dephosphorylates PGP to form phosphatidylglycerol (PG). Last, cardiolipin synthase catalyzes the synthesis of cardiolipin by transferring a phosphatidyl group from a second CDP-diacylglycerol to PG. It requires a divalent metal cation cofactor.

Reactions among these elements:
1. Dihydroxyacetone phosphate + NADH => Glycerol 3-phosphate + NAD; catalysed by Glycerol-3-phosphate dehydrogenase [NAD(+)], cytoplasmic (GPD1)
2. Isopentadecanoyl-CoA + Glycerol 3-phosphate => Coenzyme A + LysoPA(i-15:0/0:0); catalysed by Glycerol-3-phosphate acyltransferase

Proteins:
Glycerol-3-phosphate dehydrogenase [NAD(+)], cytoplasmic (GPD1, Q5EA88); Glycerol-3-phosphate dehydrogenase [NAD(+)], cytoplasmic (GPD1, Q2HJE6); Phosphatidate cytidylyltransferase 2 (CDS2, A0JNC1); CDP-diacylglycerol--glycerol-3-phosphate 3-phosphatidyltransferase, mitochondrial (PGS1, Q2KJ28); Glycerol-3-phosphate acyltransferase; 1-Acyl-sn-glycerol-3-phosphate acyltransferase epsilon; Phosphatidylglycerophosphatase and protein-tyrosine phosphatase 1; Cardiolipin synthase

Genes in the diagram:
GPAM, AGPAT4, PTPMT1, CRLS1

Metabolites:
CDP-DG(i-15:0/i-15:0); CDP-DG(i-17:0/i-24:0); Coenzyme A; Cytidine monophosphate; Cytidine triphosphate; Dihydroxyacetone phosphate; Glycerol 3-phosphate; Hydrogen Ion; Isopentadecanoyl-CoA; LysoPA(i-15:0/0:0); NAD; NADH; PA(i-15:0/i-15:0); PG(16:0/16:0); Phosphate; Pyrophosphate; Water